Transport in Gardnerella vaginalis
Subsystem of 2702.519 (emmamglass/bacterialvaginosis_interactions), a genome-scale metabolic model of Gardnerella vaginalis. It holds 64 reactions.
The model file names no subsystems; reactions are grouped by the subsystem or pathway that their identifiers have in BiGG, VMH, KEGG or MetaCyc, so a group may be only a fragment of its pathway.

1. Co(III) Reductase: S. oneidensis
   methymenaquinol 7 [extracellular] + 2 Co3+ [extracellular] <=> methylmenaquinone 7 [cytosol] + 2 H+ [cytosol] + 2 Co2+ [cytosol]

2. cobalt (Co+2) transport out via proton antiport (periplasm)
   H+ [extracellular] + Co2+ [extracellular] <=> H+ [cytosol] + Co2+ [cytosol]

3. Sulfite Reductase (methylmenaquinone)
   Sulfite [extracellular] + 3 methymenaquinol 7 [extracellular] <=> 3 H2O [cytosol] + H2S [cytosol] + 3 methylmenaquinone 7 [cytosol]

4. Fe (III) Reductase (methylmenaquinone 7: 2H per 2 e-)
   2 fe3 [extracellular] + methymenaquinol 7 [extracellular] <=> 2 Fe2+ [cytosol] + 2 H+ [cytosol] + methylmenaquinone 7 [cytosol]

5. Tetrathionate Reductase
   Tetrathionate [extracellular] + methymenaquinol 7 [extracellular] <=> 2 H2S2O3 [cytosol] + methylmenaquinone 7 [cytosol]

6. Transport of dethiobiotin, mitochondrial
   Dethiobiotin [extracellular] <=> Dethiobiotin [cytosol]

7. Dicarboxylate/tricarboxylate carrier (oaa:cit)
   Oxaloacetate [extracellular] + Citrate [extracellular] <=> Oxaloacetate [cytosol] + Citrate [cytosol]

8. JM_Cre_733
   Oxaloacetate [extracellular] + H+ [extracellular] + Citrate [extracellular] <=> Oxaloacetate [cytosol] + H+ [cytosol] + Citrate [cytosol]

9. malate/oxaloacetate shuttle
   Oxaloacetate [extracellular] + L-Malate [extracellular] <=> Oxaloacetate [cytosol] + L-Malate [cytosol]

10. 3-Methyl-2-oxopentanoate transport, diffusion, mitochondrial
   3MOP [extracellular] <=> 3MOP [cytosol]

11. catechol transport via diffusion (extracellular to periplasm)
   Catechol [extracellular] <=> Catechol [cytosol]

12. sulfate transport via sodium symport
   Sulfate [extracellular] + 2 Na+ [extracellular] <=> 2 Na+ [cytosol] + Sulfate [cytosol]

13. UDP-N-acetyl-D-glucosamine transport via diffusion (extracellular to periplasm)
   UDP-N-acetylglucosamine [extracellular] <=> UDP-N-acetylglucosamine [cytosol]

14. manganese transport in via proton symport, EC 2.A.55.-.-
   H+ [extracellular] + Mn2+ [extracellular] <=> Mn2+ [cytosol] + H+ [cytosol]

15. fatty acid peroxisomal transport via ABC system
   H2O [extracellular] + Tetradecenoyl-CoA [extracellular] + ATP [cytosol] <=> ADP [cytosol] + Phosphate [cytosol] + H+ [cytosol] + Tetradecenoyl-CoA [cytosol]

16. ATP phosphohydrolase (disaccharide-importing), EC 3.6.3.18
   Cellotetraose [extracellular] + H2O [extracellular] + ATP [cytosol] => ADP [cytosol] + Phosphate [cytosol] + H+ [cytosol] + Cellotetraose [cytosol]

17. Chloride/Proton Antiport
   2 Cl- [extracellular] + H+ [extracellular] <=> H+ [cytosol] + 2 Cl- [cytosol]

18. sphinganine 1-phosphate endoplasmic reticular transport
   Sphinganine 1-phosphate [extracellular] <=> Sphinganine 1-phosphate [cytosol]

19. Dipeptide transport (ala-his)
   L-ala-L-his [extracellular] <=> L-ala-L-his [cytosol]

20. fatty acid peroxisomal transport
   tetracosanoate [extracellular] <=> tetracosanoate [cytosol]

21. TRANS-RXN0-479.cp
   Selenite [extracellular] + H2O [extracellular] + ATP [cytosol] <=> ADP [cytosol] + Phosphate [cytosol] + H+ [cytosol] + Selenite [cytosol]

22. LalaDgluMdapDala (pentapeptide) transport via diffusion (extracellular to periplasm)
   L-alanine-D-glutamate-meso-2,6-diaminoheptanedioate-D-alanine [extracellular] <=> L-alanine-D-glutamate-meso-2,6-diaminoheptanedioate-D-alanine [cytosol]

23. Intracellular_FADH2_transport
   FADH2 [extracellular] <=> FADH2 [cytosol]

24. calcium transport in/out via proton antiporter, EC 2.A.19.-.-
   Ca2+ [extracellular] + H+ [extracellular] <=> Ca2+ [cytosol] + H+ [cytosol]

25. L-Prolinylglycine transport via diffusion (extracellular to periplasm)
   L-Prolinylglycine [extracellular] <=> L-Prolinylglycine [cytosol]

26. Acyl-[acyl-carrier-protein] transporter, mitochondrial
   hexadecanoyl-acp [extracellular] <=> hexadecanoyl-acp [cytosol]

27. sulfite transport via diffusion (extracellular to periplasm)
   Sulfite [extracellular] <=> Sulfite [cytosol]

28. Mitochondrial thiamine pyrophosphate carrier 1
   TPP [extracellular] <=> TPP [cytosol]

29. fructoselysine transporter via diffusion (extracellular)
   fructoselysine [extracellular] <=> fructoselysine [cytosol]

30. glycerophoglycerol transport via diffusion (extracellular to periplasm)
   Glycerophosphoglycerol [extracellular] <=> Glycerophosphoglycerol [cytosol]

31. Trans-Rxnbwi-115525.Ce.Maizeexp.Mg+2_Mg+2
   Mg [extracellular] + H+ [extracellular] <=> H+ [cytosol] + Mg [cytosol]

32. TRANS-RXN0-480.cp
   Selenocysteine [extracellular] <=> Selenocysteine [cytosol]

33. dAMP transport via diffusion (extracellular to periplasm)
   dAMP [extracellular] <=> dAMP [cytosol]

34. Acyl-[acyl-carrier-protein] transporter, mitochondrial
   Acetyl-ACP [extracellular] <=> Acetyl-ACP [cytosol]

35. D-alanyl-D-alanine (DalaDala) transport via ABC system (periplasm), EC 3.6.3.23
   Ala-Ala [extracellular] + H2O [extracellular] + ATP [cytosol] => ADP [cytosol] + Phosphate [cytosol] + H+ [cytosol] + Ala-Ala [cytosol]

36. D-alanyl-D-alanine (DalaDala) transport via diffusion (extracellular to periplasm)
   Ala-Ala [extracellular] <=> Ala-Ala [cytosol]

37. Dipeptide transport (met-ala)
   L-met-L-ala [extracellular] <=> L-met-L-ala [cytosol]

38. 3-methyl-2-oxobutanoate transport, diffusion, mitochondrial
   3-Methyl-2-oxobutanoate [extracellular] <=> 3-Methyl-2-oxobutanoate [cytosol]

39. squalene endoplamic reticular transport
   Supraene [extracellular] <=> Supraene [cytosol]

40. farnesyl diphosphate transport (mitochondrial)
   Farnesyldiphosphate [extracellular] <=> Farnesyldiphosphate [cytosol]

41. Dipeptide transport (ala-leu)
   L-ala-L-leu [extracellular] <=> L-ala-L-leu [cytosol]

42. -
   Malonyl-CoA [extracellular] <=> Malonyl-CoA [cytosol]

43. Dipeptide transport (ala-gln)
   L-ala-L-gln [extracellular] <=> L-ala-L-gln [cytosol]

44. 5-Methyltetrahydrofolate mitochondrial transport via diffusion
   5-Methyltetrahydrofolate [extracellular] <=> 5-Methyltetrahydrofolate [cytosol]

45. all-trans-Octaprenyl diphosphate
   Farnesylfarnesylgeraniol [extracellular] <=> Farnesylfarnesylgeraniol [cytosol]

46. Quinolinate reversible mitochondrial transport
   Quinolinate [extracellular] <=> Quinolinate [cytosol]

47. Cotransport of L-phenylalanine and H+
   2 L-Phenylalanine [extracellular] + 2 H+ [extracellular] <=> 2 L-Phenylalanine [cytosol] + 2 H+ [cytosol]

48. Trans-Rxnbwi-115637.Ce.Maizeexp.Val_Val
   H+ [extracellular] + L-Valine [extracellular] <=> H+ [cytosol] + L-Valine [cytosol]

49. Trans-Rxnbwi-115637.Ce.Maizeexp.Tyr_Tyr, EC 2.A.3.1.-
   L-Tyrosine [extracellular] + H+ [extracellular] <=> H+ [cytosol] + L-Tyrosine [cytosol]

50. Cotransport of L-histidine and H+
   2 H+ [extracellular] + 2 L-Histidine [extracellular] <=> 2 H+ [cytosol] + 2 L-Histidine [cytosol]

51. sodium independent glutamine/arginine exchange
   L-Arginine [extracellular] + L-Glutamine [extracellular] <=> L-Arginine [cytosol] + L-Glutamine [cytosol]

52. -
   L-Glutamate [extracellular] + L-Proline [extracellular] <=> L-Glutamate [cytosol] + L-Proline [cytosol]

53. Trans-Rxnbwi-115362.Ce.Maizeexp.Asn_Asn
   L-Asparagine [extracellular] <=> L-Asparagine [cytosol]

54. Cotransport of L-alanine and H+
   2 L-Alanine [extracellular] + 2 H+ [extracellular] <=> 2 L-Alanine [cytosol] + 2 H+ [cytosol]

55. Aspartate transport via proton symport (2 H) (periplasm)
   L-Aspartate [extracellular] + 2 H+ [extracellular] <=> L-Aspartate [cytosol] + 2 H+ [cytosol]

56. Cotransport of L-glycine and H+
   2 Glycine [extracellular] + 2 H+ [extracellular] <=> 2 Glycine [cytosol] + 2 H+ [cytosol]

57. L-Lysine Transport Out Via Proton Antiport Reversible
   L-Lysine [extracellular] + H+ [extracellular] <=> L-Lysine [cytosol] + H+ [cytosol]

58. Cotransport of L-serine and H+
   2 L-Serine [extracellular] + 2 H+ [extracellular] <=> 2 L-Serine [cytosol] + 2 H+ [cytosol]

59. Trans-Rxnbwi-115637.Ce.Maizeexp.Trp_Trp, EC 2.A.3.1.-
   L-Tryptophan [extracellular] + H+ [extracellular] <=> L-Tryptophan [cytosol] + H+ [cytosol]

60. Cotransport of L-cysteine and H+
   2 H+ [extracellular] + 2 L-Cysteine [extracellular] <=> 2 H+ [cytosol] + 2 L-Cysteine [cytosol]

61. Cotransport of L-methionine and H+
   2 L-Methionine [extracellular] + 2 H+ [extracellular] <=> 2 L-Methionine [cytosol] + 2 H+ [cytosol]

62. L-threonine transport via diffusion (extracellular to periplasm)
   L-Threonine [extracellular] <=> L-Threonine [cytosol]

63. L-Isoleucine Transport In Via Sodium Symport
   L-Isoleucine [extracellular] + Na+ [extracellular] <=> L-Isoleucine [cytosol] + Na+ [cytosol]

64. Cotransport of L-leucine and H+
   2 H+ [extracellular] + 2 L-Leucine [extracellular] <=> 2 H+ [cytosol] + 2 L-Leucine [cytosol]